Carbon fixation in photosynthetic organisms in Nocardia veterana NBRC 100344
Subsystem of 1206743.4 (emmamglass/ProbioticsAndWomensHealth), a genome-scale metabolic model of Nocardia veterana NBRC 100344. It holds 5 reactions and 8 genes.
The model file names no subsystems; reactions are grouped by the subsystem or pathway that their identifiers have in BiGG, VMH, KEGG or MetaCyc, so a group may be only a fragment of its pathway.
Identifiers like nno:NONO_c59530 are KEGG genes, often of other species, which seem to stand in for this genome's matching genes.

1. D-fructose-6-phosphate D-erythrose-4-phosphate-lyase (adding phosphate, acetyl-phosphate-forming) (rxn15060_c), EC 4.1.2.22
   6-O-phosphonato-beta-D-fructofuranose + Phosphate -> Acetylphosphate + D-Erythrose4-phosphate + H2O  (cytosol)
   Genes: nno:NONO_c59530

2. Transketolase, Putative (rxn31366_c), EC 2.2.1.1
   D-fructose-6-phosphate + Glyceraldehyde3-phosphate <-> D-Xylulose5-phosphate + D-Erythrose4-phosphate  (cytosol)
   Genes: apv:Apar_0129 or rfa:A3L23_04943 or nno:NONO_c44500

3. Sedoheptulose 1,7-Bisphosphate D-Glyceraldehyde-3-Phosphate-Lyase (rxn31868_c), EC 4.1.2.-, 4.1.2.13
   Glycerone-phosphate + D-Erythrose4-phosphate <-> Sedoheptulose 1,7-bisphosphate  (cytosol)
   Genes: nno:NONO_c72500

4. 5-phosphoribulose kinase (rxn38263_c), EC 2.7.1.19
   ATP + D-Ribulose5-phosphate <-> D-Ribulose 1,5-bisphosphate + ADP + H+  (cytosol)
   Genes: nno:NONO_c39790

5. 3-phospho-D-glycerate carboxy-lyase (dimerizing) (rxn38286_c), EC 4.1.1.39
   H2O + CO2 + D-Ribulose 1,5-bisphosphate <-> 2 H+ + 2 3-Phosphoglycerate  (cytosol)
   Genes: nno:NONO_c39820 or nno:NONO_c39830